1252_or_mb1_mdr_rdr_dp_mb2_lib_bz_fix (JorgeAEP/JorgeEspejel_MasterThesis): Membrane Metabolism
Organism: an organism or community that the file does not name
11 reactions and 1 gene.
The model file names no subsystems; reactions are grouped by the subsystem or pathway that their identifiers have in BiGG, VMH, KEGG or MetaCyc, so a group may be only a fragment of its pathway.

1. FACOALPHDCA
   ATP + CoA + Phenol palmitic acid ⇌ AMP + Diphosphate + Phenol palmitic coenzyme A  (cytosol)

2. FASm220
   3 H+ + (S)-Methylmalonyl-CoA + 2 NADPH + Arachidic acid → CO2 + CoA + H2O + 2 NADP+ + Methyl behenic acid  (cytosol)

3. FASm240
   3 H+ + Methyl behenic acid + (S)-Methylmalonyl-CoA + 2 NADPH → CO2 + CoA + Dimethyl lignoceric acid + H2O + 2 NADP+  (cytosol)

4. FASm260
   Dimethyl lignoceric acid + 3 H+ + (S)-Methylmalonyl-CoA + 2 NADPH → CO2 + CoA + H2O + 2 NADP+ + Tri-methyl hexacosanoate  (cytosol)

5. FASm280
   3 H+ + (S)-Methylmalonyl-CoA + 2 NADPH + Tri-methyl hexacosanoate → CO2 + CoA + H2O + 2 NADP+ + Tetra-methyl octacosanoate  (cytosol)

6. PPDIMAS
   2 H+ + 2 Tetra-methyl octacosanoate + Phenolphtiocerol → 2 H2O + Phenol phthiocerol dimycocerosate (Mtb)  (cytosol)

7. GGLUCT2
   5 L Glutamyl L alanine → 5-Oxoproline + L-Alanine  (cytosol)

8. PREPTHS2
   14 H+ + 2 Malonyl CoA + 2 (S)-Methylmalonyl-CoA + 10 NADPH + Phenol palmitic acid ACP → 2 CO2 + 4 CoA + 5 H2O + 10 NADP+ + Phenolic phthiocerol precursor bound ACP  (cytosol)
   Genes: JKJOLH_01762

9. PREPPACPH
   H2O + Phenolic phthiocerol precursor bound ACP → Acyl carrier protein + H+ + Phenolic phthiocerol precursor  (cytosol)

10. PHTHDLS2
   H+ + Phenolic phthiocerol precursor → CO2 + Phenolic phthiodiolone  (cytosol)

11. PHTHS2
   S-Adenosyl-L-methionine + NADPH + Phenolic phthiodiolone → S-Adenosyl-L-homocysteine + NADP+ + Phenolphtiocerol  (cytosol)